Cell Envelope Biosynthesis in an organism or community that the file does not name
Subsystem of SRR9222363.asm1 (Gibbons-Lab/2021_microbiome_course_data), a genome-scale metabolic model of an organism or community that the file does not name. It holds 43 reactions and 28 genes.
The model file names no subsystems; reactions are grouped by the subsystem or pathway that their identifiers have in BiGG, VMH, KEGG or MetaCyc, so a group may be only a fragment of its pathway.

1. 3-hydroxyacyl-[acyl-carrier-protein] dehydratase (n-C8:0), EC 2.3.1.-, 2.3.1.85, 2.3.1.86, 4.2.1.58, 4.2.1.59, 4.2.1.61
   (R)-3-Hydroxyoctanoyl-[acyl-carrier protein] -> H2O + Trans-Oct-2-enoyl-[acyl-carrier protein]  (cytosol)
   Genes: k141_164_16

2. Enoyl-[acyl-carrier-protein] reductase (NADH) (n-C8:0), EC 2.3.1.-
   H+ + NADH + Trans-Oct-2-enoyl-[acyl-carrier protein] -> NAD+ + Octanoyl-ACP (n-C8:0ACP)  (cytosol)
   Genes: k141_49_1

3. Fatty-acyl-ACP hydrolase, EC 3.1.2.21
   H2O + Octanoyl-ACP (n-C8:0ACP) -> Acyl carrier protein + H+ + Octanoate (n-C8:0)  (cytosol)

4. Acyl-[acyl-carrier-protein] synthetase  (n-C14:1), EC 6.2.1.20
   Acyl carrier protein + ATP + Tetradecenoate (n-C14:1) -> AMP + Diphosphate + Cis-tetradec-7-enoyl-[acyl-carrier protein] (n-C14:1)  (cytosol)
   Genes: k141_25_12 or k141_84_181 or (k141_25_12 and k141_84_181)

5. Acyl-[acyl-carrier-protein] synthetase  (n-C16:1)
   Acyl carrier protein + ATP + Hexadecenoate (n-C16:1) -> AMP + Cis-hexadec-9-enoyl-[acyl-carrier protein] (n-C16:1) + Diphosphate  (cytosol)
   Genes: k141_25_12 or k141_84_181 or (k141_25_12 and k141_84_181)

6. Acyl-[acyl-carrier-protein] synthetase  (n-C12:0), EC 6.2.1.
   Acyl carrier protein + ATP + Dodecanoate (n-C12:0) -> AMP + Dodecanoyl-ACP (n-C12:0ACP) + Diphosphate  (cytosol)
   Genes: k141_25_12 or k141_84_181 or (k141_25_12 and k141_84_181)

7. Acyl-[acyl-carrier-protein] synthetase  (n-C8:0), EC 6.2.1.
   Acyl carrier protein + ATP + Octanoate (n-C8:0) -> AMP + Octanoyl-ACP (n-C8:0ACP) + Diphosphate  (cytosol)
   Genes: k141_25_12 or k141_84_181 or (k141_25_12 and k141_84_181)

8. D-alanine-D-alanine ligase (reversible), EC 6.3.2.4
   2 D-Alanine + ATP <-> ADP + D-Alanyl-D-alanine + H+ + Phosphate  (cytosol)
   Genes: k141_36_5

9. UDP-N-acetylmuramoyl-L-alanyl-D-glutamyl-meso-2,6-diaminopimeloyl-D-alanyl-D-alanine synthetase, EC 6.3.2.10
   D-Alanyl-D-alanine + ATP + UDP-N-acetylmuramoyl-L-alanyl-D-gamma-glutamyl-meso-2,6-diaminopimelate -> ADP + H+ + Phosphate + UDP-N-acetylmuramoyl-L-alanyl-D-glutamyl-meso-2,6-diaminopimeloyl-D-alanyl-D-alanine  (cytosol)
   Genes: k141_139_82

10. Phospho-N-acetylmuramoyl-pentapeptide-transferase (meso-2,6-diaminopimelate), EC 2.7.8.13
   Undecaprenyl phosphate + UDP-N-acetylmuramoyl-L-alanyl-D-glutamyl-meso-2,6-diaminopimeloyl-D-alanyl-D-alanine -> Undecaprenyl-diphospho-N-acetylmuramoyl-L-alanyl-D-glutamyl-meso-2,6-diaminopimeloyl-D-alanyl-D-alanine + UMP  (cytosol)
   Genes: k141_138_45

11. UDP-N-acetylglucosamine-N-acetylmuramyl-(pentapeptide)pyrophosphoryl-undecaprenol N-acetylglucosamine transferase, EC 2.4.1.227
   UDP-N-acetyl-D-glucosamine + Undecaprenyl-diphospho-N-acetylmuramoyl-L-alanyl-D-glutamyl-meso-2,6-diaminopimeloyl-D-alanyl-D-alanine -> H+ + Undecaprenyl-diphospho-N-acetylmuramoyl-(N-acetylglucosamine)-L-ala-D-glu-meso-2,6-diaminopimeloyl-D-ala-D-ala + UDP  (cytosol)
   Genes: k141_138_48

12. Fatty-acid-CoA ligase (decanoate transport via vectoral Co-A coupling)
   ATP [cytosol] + CoA [cytosol] + Decanoate (n-C10:0) [periplasm] + H+ [periplasm] -> AMP [cytosol] + Decanoyl-CoA (n-C10:0CoA) [cytosol] + H+ [cytosol] + Diphosphate [cytosol]
   Genes: k141_56_94 or k141_84_120 or k141_84_181 or k141_86_127

13. Fatty-acid-CoA ligase (dodecanoate transport via vectoral Co-A coupling)
   ATP [cytosol] + CoA [cytosol] + Dodecanoate (n-C12:0) [periplasm] + H+ [periplasm] -> AMP [cytosol] + Dodecanoyl-CoA (n-C12:0CoA) [cytosol] + H+ [cytosol] + Diphosphate [cytosol]
   Genes: k141_56_94 or k141_84_120 or k141_84_181 or k141_86_127

14. Fatty-acid-CoA thioesterase (dodecanoate), EC 3.1.2.2
   Dodecanoyl-CoA (n-C12:0CoA) + H2O -> CoA + Dodecanoate (n-C12:0) + H+  (cytosol)

15. Fatty-acid-CoA ligase (tetradecanoate transport via vectoral Co-A coupling)
   ATP [cytosol] + CoA [cytosol] + H+ [periplasm] + Tetradecanoate (n-C14:0) [periplasm] -> AMP [cytosol] + H+ [cytosol] + Diphosphate [cytosol] + Tetradecanoyl-CoA (n-C14:0CoA) [cytosol]
   Genes: k141_56_94 or k141_84_120 or k141_84_181 or k141_86_127

16. Fatty-acid-CoA ligase (tetradecenoate transport via vectoral Co-A coupling)
   ATP [cytosol] + CoA [cytosol] + H+ [periplasm] + Tetradecenoate (n-C14:1) [periplasm] -> AMP [cytosol] + H+ [cytosol] + Diphosphate [cytosol] + Tetradecenoyl-CoA (n-C14:1CoA) [cytosol]
   Genes: k141_56_94 or k141_84_120 or k141_84_181 or k141_86_127

17. Fatty-acid-CoA thioesterase (tetradecenoate)
   H2O + Tetradecenoyl-CoA (n-C14:1CoA) -> CoA + H+ + Tetradecenoate (n-C14:1)  (cytosol)

18. Fatty-acid-CoA ligase (hexadecanoate transport via vectoral Co-A coupling)
   ATP [cytosol] + CoA [cytosol] + H+ [periplasm] + Hexadecanoate (n-C16:0) [periplasm] -> AMP [cytosol] + H+ [cytosol] + Palmitoyl-CoA (n-C16:0CoA) [cytosol] + Diphosphate [cytosol]
   Genes: k141_56_94 or k141_84_120 or k141_84_181 or k141_86_127

19. Fatty-acid-CoA thioesterase (hexadecanoate), EC 3.1.2.2, 3.1.2.22
   H2O + Palmitoyl-CoA (n-C16:0CoA) -> CoA + H+ + Hexadecanoate (n-C16:0)  (cytosol)

20. Fatty-acid-CoA ligase (hexadecenoate transport via vectoral Co-A coupling)
   ATP [cytosol] + CoA [cytosol] + H+ [periplasm] + Hexadecenoate (n-C16:1) [periplasm] -> AMP [cytosol] + H+ [cytosol] + Hexadecenoyl-CoA (n-C16:1CoA) [cytosol] + Diphosphate [cytosol]
   Genes: k141_56_94 or k141_84_120 or k141_84_181 or k141_86_127

21. Fatty-acid-CoA thioesterase (hexadecenoate)
   H2O + Hexadecenoyl-CoA (n-C16:1CoA) -> CoA + H+ + Hexadecenoate (n-C16:1)  (cytosol)

22. Fatty-acid-CoA ligase (octadecanoate transport via vectoral Co-A coupling)
   ATP [cytosol] + CoA [cytosol] + H+ [periplasm] + Octadecanoate (n-C18:0) [periplasm] -> AMP [cytosol] + H+ [cytosol] + Diphosphate [cytosol] + Stearoyl-CoA (n-C18:0CoA) [cytosol]
   Genes: k141_56_94 or k141_84_120 or k141_84_181 or k141_86_127

23. Fatty-acid-CoA thioesterase (octadecanoate), EC 3.1.2.2
   H2O + Stearoyl-CoA (n-C18:0CoA) -> CoA + H+ + Octadecanoate (n-C18:0)  (cytosol)

24. Fatty-acid-CoA ligase (octadecenoate transport via vectoral Co-A coupling)
   ATP [cytosol] + CoA [cytosol] + H+ [periplasm] + Octadecenoate (n-C18:1) [periplasm] -> AMP [cytosol] + H+ [cytosol] + Octadecenoyl-CoA (n-C18:1CoA) [cytosol] + Diphosphate [cytosol]
   Genes: k141_56_94 or k141_84_120 or k141_84_181 or k141_86_127

25. Fatty-acid-CoA thioesterase (octadecenoate)
   H2O + Octadecenoyl-CoA (n-C18:1CoA) -> CoA + H+ + Octadecenoate (n-C18:1)  (cytosol)

26. Fatty-acid-CoA ligase (hexanoate transport via vectoral Co-A coupling)
   ATP [cytosol] + CoA [cytosol] + H+ [periplasm] + Hexanoate (n-C6:0) [periplasm] -> AMP [cytosol] + H+ [cytosol] + Hexanoyl-CoA (n-C6:0CoA) [cytosol] + Diphosphate [cytosol]
   Genes: k141_56_94 or k141_84_120 or k141_84_181 or k141_86_127

27. Fatty-acid-CoA thioesterase (hexanoate)
   H2O + Hexanoyl-CoA (n-C6:0CoA) -> CoA + H+ + Hexanoate (n-C6:0)  (cytosol)

28. Fatty-acid-CoA ligase (octanoate transport via vectoral Co-A coupling)
   ATP [cytosol] + CoA [cytosol] + H+ [periplasm] + Octanoate (n-C8:0) [periplasm] -> AMP [cytosol] + H+ [cytosol] + Octanoyl-CoA (n-C8:0CoA) [cytosol] + Diphosphate [cytosol]
   Genes: k141_56_94 or k141_84_120 or k141_84_181 or k141_86_127

29. Glucosamine-1-phosphate N-acetyltransferase, EC 2.3.1.157, 2.3.1.4
   Acetyl-CoA + D-Glucosamine 1-phosphate -> N-Acetyl-D-glucosamine 1-phosphate + CoA + H+  (cytosol)
   Genes: k141_80_142 or k141_80_55

30. UDP-N-acetylglucosamine diphosphorylase, EC 2.7.7.23
   N-Acetyl-D-glucosamine 1-phosphate + H+ + UTP -> Diphosphate + UDP-N-acetyl-D-glucosamine  (cytosol)
   Genes: k141_80_142 or k141_80_55

31. UDP-N-acetylglucosamine 1-carboxyvinyltransferase, EC 2.5.1.7
   Phosphoenolpyruvate + UDP-N-acetyl-D-glucosamine -> Phosphate + UDP-N-acetyl-3-O-(1-carboxyvinyl)-D-glucosamine  (cytosol)
   Genes: k141_173_75

32. UDP-N-acetylenolpyruvoylglucosamine reductase, EC 1.3.1.98
   H+ + NADPH + UDP-N-acetyl-3-O-(1-carboxyvinyl)-D-glucosamine -> NADP+ + UDP-N-acetylmuramate  (cytosol)
   Genes: k141_106_57

33. UDP-N-acetylmuramoyl-L-alanine synthetase, EC 6.3.2.8
   L-Alanine + ATP + UDP-N-acetylmuramate -> ADP + H+ + Phosphate + UDP-N-acetylmuramoyl-L-alanine  (cytosol)
   Genes: k141_138_49

34. UDP-N-acetylmuramoyl-L-alanyl-D-glutamate synthetase, EC 6.3.2.9
   ATP + D-Glutamate + UDP-N-acetylmuramoyl-L-alanine -> ADP + H+ + Phosphate + UDP-N-acetylmuramoyl-L-alanyl-D-glutamate  (cytosol)
   Genes: k141_138_44 or k141_138_46

35. UDP-N-acetylmuramoyl-L-alanyl-D-glutamyl-meso-2,6-diaminopimelate synthetase, EC 6.3.2.13
   Meso-2,6-Diaminoheptanedioate + ATP + UDP-N-acetylmuramoyl-L-alanyl-D-glutamate -> ADP + H+ + Phosphate + UDP-N-acetylmuramoyl-L-alanyl-D-gamma-glutamyl-meso-2,6-diaminopimelate  (cytosol)
   Genes: k141_138_44

36. UTP-glucose-1-phosphate uridylyltransferase (irreversible), EC 2.7.7.64, 2.7.7.9
   D-Glucose 1-phosphate + H+ + UTP -> Diphosphate + UDPglucose  (cytosol)
   Genes: k141_106_159 or k141_4_94

37. Glutamate racemase, EC 5.1.1.3
   D-Glutamate <-> L-Glutamate  (cytosol)
   Genes: k141_55_15

38. Mannose-1-phosphate guanylyltransferase (GDP), EC 2.7.7.22
   GDP + H+ + D-Mannose 1-phosphate -> GDP-D-mannose + Phosphate  (cytosol)
   Genes: k141_106_159 or k141_139_57 or k141_144_105 or k141_4_94

39. Myo-inositol 1-phosphatase, EC 3.1.3.25
   H2O + 1D-myo-Inositol 1-phosphate -> Myo-Inositol + Phosphate  (cytosol)
   Genes: k141_144_144 or k141_36_14

40. Phosphoglucosamine mutase, EC 5.4.2.10
   D-Glucosamine 1-phosphate <-> D-Glucosamine 6-phosphate  (cytosol)
   Genes: k141_106_25 or k141_164_25

41. Undecaprenyl-diphosphatase
   H2O + Undecaprenyl diphosphate -> H+ + Phosphate + Undecaprenyl phosphate  (cytosol)
   Genes: k141_80_303

42. Undecaprenyl-diphosphatase (periplasm)
   H2O + Undecaprenyl diphosphate -> H+ + Phosphate + Undecaprenyl phosphate  (extracellular space)
   Genes: k141_80_303

43. Glutamine-fructose-6-phosphate transaminase, EC 2.6.1.16
   D-Fructose 6-phosphate + L-Glutamine -> D-Glucosamine 6-phosphate + L-Glutamate  (cytosol)

Genes: k141_164_16, k141_25_12, k141_84_181, k141_36_5, k141_49_1, k141_56_94, k141_84_120, k141_86_127, k141_80_142, k141_80_55, k141_106_159, k141_4_94, k141_55_15, k141_139_57, k141_144_105, k141_144_144, k141_36_14, k141_138_45, k141_106_25, k141_164_25, k141_138_44, k141_173_75, k141_138_48, k141_138_46, k141_138_49, k141_106_57, k141_80_303, k141_139_82